One subsystem of modelJoint_HS_ALL_c400 (opencobra/cobratoolbox), a genome-scale metabolic model of Bacteroides thetaiotaomicron VPI-5482: 6 reactions and 7 genes.

1. inositol 2-dehydrogenase
   KPnad + KPinost => KPh + KPnadh + KP2ins  (cytosol)
   Genes: KPN_00507 or KPN_04675

2. 2-Inosose dehydratase
   KP2ins => KPh2o + KPdkdi  (cytosol)
   Genes: KPN_04677

3. D-2,3-Diketo 4-deoxy-epi-inositol dehydratase
   KPh2o + KPdkdi => KPh + KPd5kg  (cytosol)
   Genes: KPN_04671 and KPN_04674

4. 2-Deoxy-5-Keto-D-gluconate kinase
   KPatp + KPd5kg => KPh + KPadp + KPd5kgp  (cytosol)
   Genes: KPN_04673

5. 2-Deoxy-5-keto-D-gluconate 6-phosphate aldolase
   KPd5kgp => KPdhap + KPmsa  (cytosol)

6. methylmalonate-semialdehyde dehydrogenase (malonic semialdehyde)
   KPnad + KPcoa + KPmsa => KPnadh + KPco2 + KPaccoa  (cytosol)
   Genes: KPN_04670

Genes: KPN_04677, KPN_04673, KPN_04671, KPN_04674, KPN_00507, KPN_04675, KPN_04670

Subsystem: Inositol Metabolism